Amino acids and related molecules in Helicobacter cinaedi CCUG 18818 ATCC BAA 847
Subsystem of EMBL GEMs Helicobacter cinaedi CCUG 18818 ATCC BAA 847, a genome-scale metabolic model of Helicobacter cinaedi CCUG 18818 ATCC BAA 847. It holds 9 reactions and 8 genes.
The model file names no subsystems; reactions are grouped by the subsystem or pathway that their identifiers have in BiGG, VMH, KEGG or MetaCyc, so a group may be only a fragment of its pathway.

- N2-Acetyl-L-ornithine + H2O => Acetate + L Ornithine in the cytosol. Acetylornithine deacetylase (EC 3.5.1.14, 3.5.1.16), no gene assigned.
- N2-Acetyl-L-ornithine + L-Glutamate <=> N-Acetyl-L-glutamate + L Ornithine in the cytosol. Ornithine transacetylase (EC 2.3.1.35), encoded by WP_002955801.1.
- (R)-2,3-Dihydroxy-3-methylpentanoate => H2O + R 2 Oxo 3 methylpentanoate in the cytosol. Dihydroxy acid dehydratase  2 3 dihydroxy 3 methylpentanoate, encoded by WP_002957136.1.
- H2O + L-Isoleucine + NAD+ <=> H+ + NADH + Ammonium + R 2 Oxo 3 methylpentanoate in the cytosol. Isoleucine dehydrogenase (EC 1.4.1.20, 1.4.1.9), no gene assigned.
- L-Glutamine + 5-[(5-phospho-1-deoxyribulos-1-ylamino)methylideneamino]-1-(5-phosphoribosyl)imidazole-4-carboxamide => 5-Amino-1-(5-Phospho-D-ribosyl)imidazole-4-carboxamide + D-erythro-1-(Imidazol-4-yl)glycerol 3-phosphate + L-Glutamate + 2 H+ in the cytosol. Imidazole glycerol 3 phosphate synthase (EC 2.4.2.-, 4.1.3.-, 4.3.2.), encoded by WP_002956037.1.
- D-erythro-1-(Imidazol-4-yl)glycerol 3-phosphate + H+ => H2O + 3-(Imidazol-4-yl)-2-oxopropyl phosphate in the cytosol. Imidazoleglycerol phosphate dehydratase (EC 4.2.1.19), encoded by WP_002955910.1.
- L-Glutamate + 3-(Imidazol-4-yl)-2-oxopropyl phosphate => 2-Oxoglutarate + H+ + L-Histidinol phosphate in the cytosol. Histidinol phosphate transaminase (EC 2.6.1.9), encoded by WP_002957194.1 or WP_015453740.1.
- H+ + H2O + 1-(5-Phosphoribosyl)-AMP => 1-(5-Phosphoribosyl)-5-[(5-phosphoribosylamino)methylideneamino]imidazole-4-carboxamide in the cytosol. Phosphoribosyl AMP cyclohydrolase (EC 3.5.4.19), encoded by WP_015453590.1.
- H2O + D-O-Phosphoserine => Phosphate + D-Serine in the cytosol. PSP D (EC 3.1.3.3), encoded by WP_002955778.1.

Genes: WP_002957136.1, WP_002957194.1, WP_015453740.1, WP_002956037.1, WP_002955910.1, WP_002955801.1, WP_015453590.1, WP_002955778.1